# Glycolysis / Gluconeogenesis - Lactiplantibacillus plantarum WCFS1
KEGG pathway lpl00010
Organism: Lactiplantibacillus plantarum WCFS1 (Prokaryotes > Bacteria > Bacilli > Lactiplantibacillus)
Genes are placed on KEGG's reference pathway by orthology. The organism may not use every step.
Class: Metabolism > Carbohydrate metabolism

Glycolysis is the process of converting glucose into pyruvate and generating small amounts of ATP (energy) and NADH (reducing power). It is a central pathway that produces important precursor metabolites: six-carbon compounds of glucose-6P and fructose-6P and three-carbon compounds of glycerone-P, glyceraldehyde-3P, glycerate-3P, phosphoenolpyruvate, and pyruvate. Acetyl-CoA, another important precursor metabolite, is produced by oxidative decarboxylation of pyruvate. When the enzyme genes of this pathway are examined in completely sequenced genomes, the reaction steps of three-carbon compounds from glycerone-P to pyruvate form a conserved core module, which is found in almost all organisms and which sometimes contains operon structures in bacterial genomes. Gluconeogenesis is a synthesis pathway of glucose from noncarbohydrate precursors. It is essentially a reversal of glycolysis with minor variations of alternative paths.

Glycolysis (Embden-Meyerhof pathway), glucose => pyruvate (module M00001, complete in this genome):
1) alpha-D-Glucose => alpha-D-Glucose 6-phosphate. ATP + alpha-D-Glucose <=> ADP + alpha-D-Glucose 6-phosphate (R01786, EC 2.7.1.2). Catalysed by glucokinase: lp_1573.
2) alpha-D-Glucose 6-phosphate <=> D-Fructose 6-phosphate (R13199, EC 5.3.1.9). Catalysed by glucose-6-phosphate isomerase: pgi (lp_2502).
3) D-Fructose 6-phosphate => D-Fructose 1,6-bisphosphate. ATP + D-Fructose 6-phosphate <=> ADP + D-Fructose 1,6-bisphosphate (R00756, EC 2.7.1.11). Catalysed by 6-phosphofructokinase 1: pfk (lp_1898).
4) D-Fructose 1,6-bisphosphate <=> Glycerone phosphate + D-Glyceraldehyde 3-phosphate (R01068, EC 4.1.2.13). Catalysed by fructose-bisphosphate aldolase, class II: fba (lp_0330).
5) Glycerone phosphate <=> D-Glyceraldehyde 3-phosphate. D-Glyceraldehyde 3-phosphate <=> Glycerone phosphate (R01015, EC 5.3.1.1). Catalysed by triosephosphate isomerase (TIM): tpiA (lp_0791).
6) D-Glyceraldehyde 3-phosphate <=> 3-Phospho-D-glyceroyl phosphate. D-Glyceraldehyde 3-phosphate + Orthophosphate + NAD+ <=> 3-Phospho-D-glyceroyl phosphate + NADH + H+ (R01061, EC 1.2.1.12). Catalysed by glyceraldehyde 3-phosphate dehydrogenase (phosphorylating): gapB (lp_0789).
7) 3-Phospho-D-glyceroyl phosphate <=> 3-Phospho-D-glycerate. ATP + 3-Phospho-D-glycerate <=> ADP + 3-Phospho-D-glyceroyl phosphate (R01512, EC 2.7.2.3). Catalysed by phosphoglycerate kinase: pgk (lp_0790).
8) 3-Phospho-D-glycerate <=> 2-Phospho-D-glycerate. 2-Phospho-D-glycerate <=> 3-Phospho-D-glycerate (R01518, EC 5.4.2.11). Catalysed by 2,3-bisphosphoglycerate-dependent phosphoglycerate mutase: pgm2 (lp_0597), pmg9 (lp_3170).
9) 2-Phospho-D-glycerate <=> Phosphoenolpyruvate. 2-Phospho-D-glycerate <=> Phosphoenolpyruvate + H2O (R00658, EC 4.2.1.11). Catalysed by enolase 1/2/3: enoA1 (lp_0792), enoA2 (lp_1920).
10) Phosphoenolpyruvate => Pyruvate. ATP + Pyruvate <=> ADP + Phosphoenolpyruvate (R00200, EC 2.7.1.40). Catalysed by pyruvate kinase: pyk (lp_1897).

Pyruvate oxidation, pyruvate => acetyl-CoA (module M00307, complete in this genome):
1) Pyruvate + Thiamin diphosphate => 2-(alpha-Hydroxyethyl)thiamine diphosphate. Pyruvate + Thiamin diphosphate <=> 2-(alpha-Hydroxyethyl)thiamine diphosphate + CO2 (R00014, EC 1.2.4.1). Catalysed by pyruvate dehydrogenase E1 component subunit alpha: pdhA (lp_2154); pyruvate dehydrogenase E1 component subunit beta: pdhB (lp_2153).
2) 2-(alpha-Hydroxyethyl)thiamine diphosphate + Enzyme N6-(lipoyl)lysine <=> [Dihydrolipoyllysine-residue acetyltransferase] S-acetyldihydrolipoyllysine + Thiamin diphosphate (R03270, EC 1.2.4.1). Catalysed by pyruvate dehydrogenase E1 component subunit alpha: pdhA; pyruvate dehydrogenase E1 component subunit beta: pdhB.
3) [Dihydrolipoyllysine-residue acetyltransferase] S-acetyldihydrolipoyllysine <=> Acetyl-CoA + Enzyme N6-(dihydrolipoyl)lysine. Acetyl-CoA + Enzyme N6-(dihydrolipoyl)lysine <=> CoA + [Dihydrolipoyllysine-residue acetyltransferase] S-acetyldihydrolipoyllysine (R02569, EC 2.3.1.12). Catalysed by pyruvate dehydrogenase E2 component (dihydrolipoyllysine-residue acetyltransferase): pdhC (lp_2152).
* Alternative to steps 1-3: Pyruvate => Acetyl-CoA. Pyruvate + CoA + NAD+ <=> Acetyl-CoA + CO2 + NADH + H+ (R00209, EC 1.2.1.104). Catalysed by pyruvate dehydrogenase E1 component subunit alpha: pdhA; pyruvate dehydrogenase E1 component subunit beta: pdhB; dihydrolipoyl dehydrogenase: pdhD (lp_2151); pyruvate dehydrogenase E2 component (dihydrolipoyllysine-residue acetyltransferase): pdhC.
4) Enzyme N6-(dihydrolipoyl)lysine <=> Enzyme N6-(lipoyl)lysine. Enzyme N6-(dihydrolipoyl)lysine + NAD+ <=> Enzyme N6-(lipoyl)lysine + NADH + H+ (R07618, EC 1.8.1.4). Catalysed by dihydrolipoyl dehydrogenase: pdhD.

Further reactions:
* Oxaloacetate => Phosphoenolpyruvate. ATP + Oxaloacetate <=> ADP + Phosphoenolpyruvate + CO2 (R00341, EC 4.1.1.49). Catalysed by phosphoenolpyruvate carboxykinase (ATP): pck (lp_3418).
* alpha-D-Glucose <=> beta-D-Glucose (R01602, EC 5.1.3.3). Catalysed by aldose 1-epimerase: galM1 (lp_0826), galM2 (lp_1731), galM3 (lp_3487).
* beta-D-Glucose => beta-D-Glucose 6-phosphate. ATP + beta-D-Glucose <=> ADP + beta-D-Glucose 6-phosphate (R01600, EC 2.7.1.2). Catalysed by glucokinase: lp_1573.
* alpha-D-Glucose 6-phosphate <=> beta-D-Glucose 6-phosphate (R02739, EC 5.3.1.9). Catalysed by glucose-6-phosphate isomerase: pgi.
* alpha-D-Glucose 6-phosphate <=> beta-D-Fructose 6-phosphate (R02740, EC 5.3.1.9). Catalysed by glucose-6-phosphate isomerase: pgi.
* Pyruvate <=> Phosphoenolpyruvate. ATP + Pyruvate + H2O <=> AMP + Phosphoenolpyruvate + Orthophosphate (R00199, EC 2.7.9.2). Catalysed by pyruvate, water dikinase: pps (lp_1912).
* (S)-Lactate <=> Pyruvate. (S)-Lactate + NAD+ <=> Pyruvate + NADH + H+ (R00703, EC 1.1.1.27). Catalysed by L-lactate dehydrogenase: ldhL1 (lp_0537), hicD3 (lp_2349), ldhL2 (lp_1101), hicD2 (lp_1245), hicD1 (lp_0350).
* Ethanol <=> Acetaldehyde. Ethanol + NAD+ <=> Acetaldehyde + NADH + H+ (R00754, EC 1.1.1.1). Catalysed by alcohol dehydrogenase: adh2 (lp_2873), adh1 (lp_1665), lp_0082; acetaldehyde dehydrogenase / alcohol dehydrogenase: adhE (lp_3662), acdH (lp_0329).
* D-Glucose 1-phosphate <=> alpha-D-Glucose 6-phosphate (R00959, EC 5.4.2.2). Catalysed by phosphoglucomutase: pgm (lp_0764).
* D-Glucose => alpha-D-Glucose 6-phosphate. Protein N(pi)-phospho-L-histidine + D-Glucose <=> Protein histidine + alpha-D-Glucose 6-phosphate (R02738, EC 2.7.1.199). Catalysed by sugar PTS system EIIA component: pts32A (lp_3520), pts11A (lp_0884), pts23A (lp_3008).
* Salicin => Salicin 6-phosphate. Protein N(pi)-phospho-L-histidine + Salicin <=> Protein histidine + Salicin 6-phosphate (R04394, EC 2.7.1.-). Catalysed by sugar PTS system EIIA component: pts32A, pts11A, pts23A.
* Salicin 6-phosphate => beta-D-Glucose 6-phosphate. Salicin 6-phosphate + H2O <=> Salicyl alcohol + beta-D-Glucose 6-phosphate (R05134, EC 3.2.1.86). Catalysed by 6-phospho-beta-glucosidase: pbg4 (lp_2777), pbg5 (lp_2778), pbg3 (lp_1401), pbg1 (lp_0440), pbg9 (lp_3525), pbg10 (lp_3526), pbg6 (lp_3011), pbg7 (lp_3132), bgl (lp_3629), pbg8 (lp_3512), pbg2 (lp_0906).
* Arbutin => Arbutin 6-phosphate. Protein N(pi)-phospho-L-histidine + Arbutin <=> Protein histidine + Arbutin 6-phosphate (R05132, EC 2.7.1.-). Catalysed by sugar PTS system EIIA component: pts32A, pts11A, pts23A.
* Arbutin 6-phosphate => beta-D-Glucose 6-phosphate. Arbutin 6-phosphate + H2O <=> Hydroquinone + beta-D-Glucose 6-phosphate (R05133, EC 3.2.1.86). Catalysed by 6-phospho-beta-glucosidase: pbg4, pbg5, pbg3, pbg1, pbg9, pbg10, pbg6, pbg7, bgl, pbg8, pbg2.

Modules complete in this genome:
* Glycolysis, core module involving three-carbon compounds (M00002)
* Glycolysis (Embden-Meyerhof pathway), glucose => pyruvate (M00001)
* Pyruvate oxidation, pyruvate => acetyl-CoA (M00307)
